One subsystem of ecModel (SysBioChalmers/EnzymeConstrained_humanModels), a genome-scale metabolic model of Homo sapiens: 341 reactions and 86 genes (part 1 of 2).

1. (arm)
   5-pp-inspP5 + H2O → pmet_HMR_7654  (nucleus)
   Genes: IP6K2 or PPIP5K2 or PPIP5K1 or IP6K1

2. (No1)
   0.0092593 prot_Q9UHH9 [extracellular] + pmet_HMR_7654 [nucleus] → H+ [nucleus] + myo-inositol-hexakisphosphate [nucleus] + Pi [nucleus]
   Genes: IP6K2

3. (No2)
   7.3099e-06 prot_O43314 [extracellular] + pmet_HMR_7654 [nucleus] → H+ [nucleus] + myo-inositol-hexakisphosphate [nucleus] + Pi [nucleus]
   Genes: PPIP5K2

4. (No3)
   7.3099e-06 prot_Q6PFW1 [extracellular] + pmet_HMR_7654 [nucleus] → H+ [nucleus] + myo-inositol-hexakisphosphate [nucleus] + Pi [nucleus]
   Genes: PPIP5K1

5. (No4)
   0.0092593 prot_Q92551 [extracellular] + pmet_HMR_7654 [nucleus] → H+ [nucleus] + myo-inositol-hexakisphosphate [nucleus] + Pi [nucleus]
   Genes: IP6K1

6. (No1)
   1D-myo-inositol-1,3,4,6-tetrakisphosphate [nucleus] + ATP [nucleus] + 0.00014119 prot_Q8NFU5 [extracellular] → 1D-myo-inositol-1,3,4,5,6-pentakisphosphate [nucleus] + ADP [nucleus] + H+ [nucleus]
   Genes: IPMK

7. (arm)
   1D-myo-inositol-bisdiphosphate-tetrakisphosphate + 2 H2O → pmet_HMR_8836  (nucleus)
   Genes: IP6K2 or PPIP5K2 or PPIP5K1 or IP6K1

8. (No1)
   0.0092593 prot_Q9UHH9 [extracellular] + pmet_HMR_8836 [nucleus] → 1D-myo-inositol-1,3,4,5,6-pentakisphosphate [nucleus] + Pi [nucleus] + PPi [nucleus]
   Genes: IP6K2

9. (No2)
   7.3099e-06 prot_O43314 [extracellular] + pmet_HMR_8836 [nucleus] → 1D-myo-inositol-1,3,4,5,6-pentakisphosphate [nucleus] + Pi [nucleus] + PPi [nucleus]
   Genes: PPIP5K2

10. (No3)
   7.3099e-06 prot_Q6PFW1 [extracellular] + pmet_HMR_8836 [nucleus] → 1D-myo-inositol-1,3,4,5,6-pentakisphosphate [nucleus] + Pi [nucleus] + PPi [nucleus]
   Genes: PPIP5K1

11. (No4)
   0.0092593 prot_Q92551 [extracellular] + pmet_HMR_8836 [nucleus] → 1D-myo-inositol-1,3,4,5,6-pentakisphosphate [nucleus] + Pi [nucleus] + PPi [nucleus]
   Genes: IP6K1

12. Diphosphoinositol-1, 3, 4, 6-Tetrakisphosphate Diphosphohydrolase, Nucleus (arm)
   1D-myo-inositol-bisdiphosphate-tetrakisphosphate + H2O → pmet_PMI1346PHn  (nucleus)
   Genes: IP6K2 or IP6K1

13. Diphosphoinositol-1, 3, 4, 6-Tetrakisphosphate Diphosphohydrolase, Nucleus (No1)
   0.0092593 prot_Q9UHH9 [extracellular] + pmet_PMI1346PHn [nucleus] → 1D-myo-inositol-1,3,4,5,6-pentakisphosphate [nucleus] + H+ [nucleus] + Pi [nucleus]
   Genes: IP6K2

14. Diphosphoinositol-1, 3, 4, 6-Tetrakisphosphate Diphosphohydrolase, Nucleus (No2)
   0.0092593 prot_Q92551 [extracellular] + pmet_PMI1346PHn [nucleus] → 1D-myo-inositol-1,3,4,5,6-pentakisphosphate [nucleus] + H+ [nucleus] + Pi [nucleus]
   Genes: IP6K1

15. HMR_8801
   1D-myo-inositol-1,3,4-trisphosphate + H2O → inositol-1,3-bisphosphate + Pi  (cytosol)

16. (No1)
   H2O [cytosol] + inositol-1,3-bisphosphate [cytosol] + 2.8607e-07 prot_Q13496 [extracellular] → inositol-1-phosphate [cytosol] + Pi [cytosol]
   Genes: MTM1

17. (No1)
   inositol-1-phosphate [cytosol] + 0.00092593 prot_Q9NPH2 [extracellular] → glucose-6-phosphate [cytosol]
   Genes: ISYNA1

18. (No1)
   glucose-6-phosphate [cytosol] + 0.00092593 prot_Q9NPH2 [extracellular] → 1D-myo-inositol-3-phosphate [cytosol]
   Genes: ISYNA1

19. (arm)
   1D-myo-inositol-3-phosphate + H2O → pmet_HMR_6571  (cytosol)
   Genes: BPNT2 or IMPA1 or IMPA2

20. (No1)
   1.712e-05 prot_Q9NX62 [extracellular] + pmet_HMR_6571 [cytosol] → inositol [cytosol] + Pi [cytosol]
   Genes: BPNT2

21. (No2)
   1.712e-05 prot_P29218 [extracellular] + pmet_HMR_6571 [cytosol] → inositol [cytosol] + Pi [cytosol]
   Genes: IMPA1

22. (No3)
   1.712e-05 prot_O14732 [extracellular] + pmet_HMR_6571 [cytosol] → inositol [cytosol] + Pi [cytosol]
   Genes: IMPA2

23. (arm)
   H2O + inositol-1-phosphate → pmet_HMR_6540  (cytosol)
   Genes: BPNT2 or IMPA1 or IMPA2

24. (No1)
   1.712e-05 prot_Q9NX62 [extracellular] + pmet_HMR_6540 [cytosol] → inositol [cytosol] + Pi [cytosol]
   Genes: BPNT2

25. (No2)
   pmet_HMR_6540 [cytosol] + 1.712e-05 prot_P29218 [extracellular] → inositol [cytosol] + Pi [cytosol]
   Genes: IMPA1

26. (No3)
   pmet_HMR_6540 [cytosol] + 1.712e-05 prot_O14732 [extracellular] → inositol [cytosol] + Pi [cytosol]
   Genes: IMPA2

27. (arm)
   H2O + PI pool → pmet_HMR_0663  (cytosol)
   Genes: PLCB4 or PLCH1 or PLCD4 or PLCG1 or PLCE1 or PLCB3 or PLCL2 or PLCD3 or ENSG00000182621 or PLCD1 or PLCXD2

28. (No1)
   pmet_HMR_0663 [cytosol] + 3.2051e-07 prot_Q15147 [extracellular] → 1,2-diacylglycerol-LD-PI pool [cytosol] + inositol-1-phosphate [cytosol]
   Genes: PLCB4

29. (No2)
   pmet_HMR_0663 [cytosol] + 3.2051e-07 prot_Q4KWH8 [extracellular] → 1,2-diacylglycerol-LD-PI pool [cytosol] + inositol-1-phosphate [cytosol]
   Genes: PLCH1

30. (No3)
   pmet_HMR_0663 [cytosol] + 3.2051e-07 prot_Q9BRC7 [extracellular] → 1,2-diacylglycerol-LD-PI pool [cytosol] + inositol-1-phosphate [cytosol]
   Genes: PLCD4

31. (No4)
   pmet_HMR_0663 [cytosol] + 3.2051e-07 prot_P19174 [extracellular] → 1,2-diacylglycerol-LD-PI pool [cytosol] + inositol-1-phosphate [cytosol]
   Genes: PLCG1

32. (No5)
   pmet_HMR_0663 [cytosol] + 3.2051e-07 prot_Q9P212 [extracellular] → 1,2-diacylglycerol-LD-PI pool [cytosol] + inositol-1-phosphate [cytosol]
   Genes: PLCE1

33. (No6)
   pmet_HMR_0663 [cytosol] + 3.2051e-07 prot_Q01970 [extracellular] → 1,2-diacylglycerol-LD-PI pool [cytosol] + inositol-1-phosphate [cytosol]
   Genes: PLCB3

34. (No7)
   pmet_HMR_0663 [cytosol] + 3.2051e-07 prot_Q9UPR0 [extracellular] → 1,2-diacylglycerol-LD-PI pool [cytosol] + inositol-1-phosphate [cytosol]
   Genes: PLCL2

35. (No8)
   pmet_HMR_0663 [cytosol] + 3.2051e-07 prot_Q8N3E9 [extracellular] → 1,2-diacylglycerol-LD-PI pool [cytosol] + inositol-1-phosphate [cytosol]
   Genes: PLCD3

36. (No9)
   pmet_HMR_0663 [cytosol] + 3.2051e-07 prot_Q9NQ66 [extracellular] → 1,2-diacylglycerol-LD-PI pool [cytosol] + inositol-1-phosphate [cytosol]
   Genes: ENSG00000182621

37. (No10)
   pmet_HMR_0663 [cytosol] + 3.2051e-07 prot_P51178 [extracellular] → 1,2-diacylglycerol-LD-PI pool [cytosol] + inositol-1-phosphate [cytosol]
   Genes: PLCD1

38. (No11)
   pmet_HMR_0663 [cytosol] + 3.2051e-07 prot_Q0VAA5 [extracellular] → 1,2-diacylglycerol-LD-PI pool [cytosol] + inositol-1-phosphate [cytosol]
   Genes: PLCXD2

39. (No1)
   ATP [cytosol] + PI pool [cytosol] + 0.015035 prot_Q8NEB9 [extracellular] → 1-phosphatidyl-1D-myo-inositol-3-phosphate [cytosol] + ADP [cytosol] + H+ [cytosol]
   Genes: PIK3C3

40. (arm)
   1-phosphatidyl-1D-myo-inositol-3-phosphate + H2O → pmet_HMR_6543  (cytosol)
   Genes: MTMR12 or MTM1

41. (No1)
   pmet_HMR_6543 [cytosol] + 2.8607e-07 prot_Q9C0I1 [extracellular] → PI pool [cytosol] + Pi [cytosol]
   Genes: MTMR12

42. (arm)
   ATP + PI pool → pmet_HMR_6546  (cytosol)
   Genes: PI4K2B or PI4KB or PI4K2A or PI4KA or ENSG00000281028

43. (No1)
   pmet_HMR_6546 [cytosol] + 0.00010028 prot_Q8TCG2 [extracellular] → 1-phosphatidyl-1D-myo-inositol-4-phosphate [cytosol] + ADP [cytosol] + H+ [cytosol]
   Genes: PI4K2B

44. (arm)
   1-phosphatidyl-1D-myo-inositol-4-phosphate + H2O → pmet_HMR_6547  (cytosol)
   Genes: PHPT1 or MTMR1 or MTMR2 or MTMR8 or TNS2 or NT5DC3 or FIG4 or NT5C or SGPP1 or CTDSPL2 or MTMR6 or DUSP11 or PTPDC1 or SGPP2 or MTMR14 or INPPL1 or PMPCA or INPP5F or PLPP6 or SACM1L or MDP1

45. (No1)
   1.5432e-05 prot_Q9NRX4 [extracellular] + pmet_HMR_6547 [cytosol] → PI pool [cytosol] + Pi [cytosol]
   Genes: PHPT1

46. (arm)
   ATP + PI pool → pmet_HMR_6579  (cytosol)
   Genes: PIP5K1B or PIP5K1A or PIP5K1C

47. (No1)
   0.00060106 prot_O14986 [extracellular] + pmet_HMR_6579 [cytosol] → 1-phosphatidyl-1D-myo-inositol-5-phosphate [cytosol] + ADP [cytosol]
   Genes: PIP5K1B

48. (arm)
   1-phosphatidyl-1D-myo-inositol-5-phosphate + ATP → pmet_HMR_6554  (cytosol)
   Genes: PIP4K2A or PIP4K2C or PIP4K2B

49. (No1)
   pmet_HMR_6554 [cytosol] + 0.026455 prot_P48426 [extracellular] → ADP [cytosol] + phosphatidylinositol-4,5-bisphosphate [cytosol]
   Genes: PIP4K2A

50. (arm)
   H2O + phosphatidylinositol-4,5-bisphosphate → pmet_HMR_6552  (cytosol)
   Genes: SYNJ2 or OCRL or INPP5E or SYNJ1 or INPP5B

51. (No1)
   pmet_HMR_6552 [cytosol] + 0.00012816 prot_O15056 [extracellular] → 1-phosphatidyl-1D-myo-inositol-4-phosphate [cytosol] + Pi [cytosol]
   Genes: SYNJ2

52. (No1)
   1-phosphatidyl-1D-myo-inositol-4-phosphate [cytosol] + ATP [cytosol] + 7.7809e-07 prot_O00443 [extracellular] + 7.7809e-07 prot_O00750 [extracellular] → 1-phosphatidyl-1D-myo-inositol-3,4-bisphosphate [cytosol] + ADP [cytosol] + H+ [cytosol]
   Genes: PIK3C2A and PIK3C2B

53. (arm)
   1-phosphatidyl-1D-myo-inositol-3,4-bisphosphate + H2O → pmet_HMR_6549  (cytosol)
   Genes: INPP4A or INPP4B

54. (No1)
   pmet_HMR_6549 [cytosol] + 2.8607e-07 prot_Q96PE3 [extracellular] → 1-phosphatidyl-1D-myo-inositol-3-phosphate [cytosol] + Pi [cytosol]
   Genes: INPP4A

55. (No1)
   1-phosphatidyl-1D-myo-inositol-3-phosphate [cytosol] + ATP [cytosol] + 7.7809e-07 prot_Q9Y2I7 [extracellular] → 1-phosphatidyl-myo-inositol-3,5-bisphosphate [cytosol] + ADP [cytosol]
   Genes: PIKFYVE

56. (arm)
   1-phosphatidyl-myo-inositol-3,5-bisphosphate + H2O → pmet_HMR_6545  (cytosol)
   Genes: PHPT1 or MTMR1 or MTMR2 or MTMR8 or TNS2 or NT5DC3 or FIG4 or NT5C or SGPP1 or CTDSPL2 or MTMR6 or DUSP11 or PTPDC1 or SGPP2 or MTMR14 or INPPL1 or PMPCA or INPP5F or PLPP6 or SACM1L or MDP1

57. (No1)
   pmet_HMR_6545 [cytosol] + 1.5432e-05 prot_Q9NRX4 [extracellular] → 1-phosphatidyl-1D-myo-inositol-3-phosphate [cytosol] + Pi [cytosol]
   Genes: PHPT1

58. (arm)
   1-phosphatidyl-1D-myo-inositol-3-phosphate + ATP → pmet_HMR_8813  (cytosol)
   Genes: PIP5K1B or PIP5K1A or PIP5K1C

59. (No1)
   0.00060106 prot_O14986 [extracellular] + pmet_HMR_8813 [cytosol] → 1-phosphatidyl-1D-myo-inositol-3,4-bisphosphate [cytosol] + ADP [cytosol] + H+ [cytosol]
   Genes: PIP5K1B

60. (No1)
   1-phosphatidyl-1D-myo-inositol-3,4-bisphosphate [cytosol] + H2O [cytosol] + 1.0767e-06 prot_P60484 [extracellular] → 1-phosphatidyl-1D-myo-inositol-4-phosphate [cytosol] + Pi [cytosol]
   Genes: PTEN

61. (arm)
   1-phosphatidyl-1D-myo-inositol-4-phosphate + ATP → pmet_HMR_6551  (cytosol)
   Genes: PIP5K1B or PIP5K1A or PIP5K1C

62. (No1)
   pmet_HMR_6551 [cytosol] + 0.00060106 prot_O14986 [extracellular] → ADP [cytosol] + H+ [cytosol] + phosphatidylinositol-4,5-bisphosphate [cytosol]
   Genes: PIP5K1B

63. (arm)
   H2O + phosphatidylinositol-4,5-bisphosphate → pmet_HMR_6553  (cytosol)
   Genes: PIP4P2 or PIP4P1

64. (No1)
   pmet_HMR_6553 [cytosol] + 2.8607e-07 prot_Q8N4L2 [extracellular] → 1-phosphatidyl-1D-myo-inositol-5-phosphate [cytosol] + Pi [cytosol]
   Genes: PIP4P2

65. (No1)
   1-phosphatidyl-1D-myo-inositol-5-phosphate [cytosol] + H2O [cytosol] + 1.0767e-06 prot_P60484 [extracellular] → PI pool [cytosol] + Pi [cytosol]
   Genes: PTEN

66. (arm)
   H2O + PI pool → pmet_HMR_8832  (cytosol)
   Genes: PLCB4 or PLCH1 or PLCD4 or PLCG1 or PLCE1 or PLCB3 or PLCL2 or PLCD3 or ENSG00000182621 or PLCD1 or PLCXD2

67. (No1)
   3.2051e-07 prot_Q15147 [extracellular] + pmet_HMR_8832 [cytosol] → 1,2-diacylglycerol-LD-TAG pool [cytosol] + H+ [cytosol] + inositol-1-phosphate [cytosol]
   Genes: PLCB4

68. (No2)
   3.2051e-07 prot_Q4KWH8 [extracellular] + pmet_HMR_8832 [cytosol] → 1,2-diacylglycerol-LD-TAG pool [cytosol] + H+ [cytosol] + inositol-1-phosphate [cytosol]
   Genes: PLCH1

69. (No3)
   3.2051e-07 prot_Q9BRC7 [extracellular] + pmet_HMR_8832 [cytosol] → 1,2-diacylglycerol-LD-TAG pool [cytosol] + H+ [cytosol] + inositol-1-phosphate [cytosol]
   Genes: PLCD4

70. (No4)
   3.2051e-07 prot_P19174 [extracellular] + pmet_HMR_8832 [cytosol] → 1,2-diacylglycerol-LD-TAG pool [cytosol] + H+ [cytosol] + inositol-1-phosphate [cytosol]
   Genes: PLCG1

71. (No5)
   3.2051e-07 prot_Q9P212 [extracellular] + pmet_HMR_8832 [cytosol] → 1,2-diacylglycerol-LD-TAG pool [cytosol] + H+ [cytosol] + inositol-1-phosphate [cytosol]
   Genes: PLCE1

72. (No6)
   3.2051e-07 prot_Q01970 [extracellular] + pmet_HMR_8832 [cytosol] → 1,2-diacylglycerol-LD-TAG pool [cytosol] + H+ [cytosol] + inositol-1-phosphate [cytosol]
   Genes: PLCB3

73. (No7)
   3.2051e-07 prot_Q9UPR0 [extracellular] + pmet_HMR_8832 [cytosol] → 1,2-diacylglycerol-LD-TAG pool [cytosol] + H+ [cytosol] + inositol-1-phosphate [cytosol]
   Genes: PLCL2

74. (No8)
   3.2051e-07 prot_Q8N3E9 [extracellular] + pmet_HMR_8832 [cytosol] → 1,2-diacylglycerol-LD-TAG pool [cytosol] + H+ [cytosol] + inositol-1-phosphate [cytosol]
   Genes: PLCD3

75. (No9)
   3.2051e-07 prot_Q9NQ66 [extracellular] + pmet_HMR_8832 [cytosol] → 1,2-diacylglycerol-LD-TAG pool [cytosol] + H+ [cytosol] + inositol-1-phosphate [cytosol]
   Genes: ENSG00000182621

76. (No10)
   3.2051e-07 prot_P51178 [extracellular] + pmet_HMR_8832 [cytosol] → 1,2-diacylglycerol-LD-TAG pool [cytosol] + H+ [cytosol] + inositol-1-phosphate [cytosol]
   Genes: PLCD1

77. (No11)
   3.2051e-07 prot_Q0VAA5 [extracellular] + pmet_HMR_8832 [cytosol] → 1,2-diacylglycerol-LD-TAG pool [cytosol] + H+ [cytosol] + inositol-1-phosphate [cytosol]
   Genes: PLCXD2

78. (No1)
   1-phosphatidyl-1D-myo-inositol-5-phosphate [cytosol] + ATP [cytosol] + 0.015035 prot_Q8NEB9 [extracellular] → 1-phosphatidyl-myo-inositol-3,5-bisphosphate [cytosol] + ADP [cytosol] + H+ [cytosol]
   Genes: PIK3C3

79. (No1)
   1-phosphatidyl-1D-myo-inositol-5-phosphate [cytosol] + ATP [cytosol] + 0.015035 prot_Q8NEB9 [extracellular] → ADP [cytosol] + H+ [cytosol] + phosphatidylinositol-3,5-bisphosphate [cytosol]
   Genes: PIK3C3

80. (arm)
   H2O + phosphatidylinositol-3,5-bisphosphate → pmet_HMR_6591  (cytosol)
   Genes: PHPT1 or MTMR1 or MTMR2 or MTMR8 or TNS2 or NT5DC3 or FIG4 or NT5C or SGPP1 or CTDSPL2 or MTMR6 or DUSP11 or PTPDC1 or SGPP2 or MTMR14 or INPPL1 or PMPCA or INPP5F or PLPP6 or SACM1L or MDP1

81. (No1)
   1.5432e-05 prot_Q9NRX4 [extracellular] + pmet_HMR_6591 [cytosol] → 1-phosphatidyl-1D-myo-inositol-5-phosphate [cytosol] + Pi [cytosol]
   Genes: PHPT1

82. (No2)
   2.8607e-07 prot_Q13613 [extracellular] + pmet_HMR_6591 [cytosol] → 1-phosphatidyl-1D-myo-inositol-5-phosphate [cytosol] + Pi [cytosol]
   Genes: MTMR1

83. (No3)
   2.8607e-07 prot_Q13614 [extracellular] + pmet_HMR_6591 [cytosol] → 1-phosphatidyl-1D-myo-inositol-5-phosphate [cytosol] + Pi [cytosol]
   Genes: MTMR2

84. (No4)
   2.8607e-07 prot_Q96EF0 [extracellular] + pmet_HMR_6591 [cytosol] → 1-phosphatidyl-1D-myo-inositol-5-phosphate [cytosol] + Pi [cytosol]
   Genes: MTMR8

85. (No5)
   2.8607e-07 prot_Q63HR2 [extracellular] + pmet_HMR_6591 [cytosol] → 1-phosphatidyl-1D-myo-inositol-5-phosphate [cytosol] + Pi [cytosol]
   Genes: TNS2

86. (No6)
   2.8607e-07 prot_Q86UY8 [extracellular] + pmet_HMR_6591 [cytosol] → 1-phosphatidyl-1D-myo-inositol-5-phosphate [cytosol] + Pi [cytosol]
   Genes: NT5DC3

87. (No7)
   2.8607e-07 prot_Q92562 [extracellular] + pmet_HMR_6591 [cytosol] → 1-phosphatidyl-1D-myo-inositol-5-phosphate [cytosol] + Pi [cytosol]
   Genes: FIG4

88. (No8)
   2.8607e-07 prot_Q8TCD5 [extracellular] + pmet_HMR_6591 [cytosol] → 1-phosphatidyl-1D-myo-inositol-5-phosphate [cytosol] + Pi [cytosol]
   Genes: NT5C

89. (No9)
   2.8607e-07 prot_Q9BX95 [extracellular] + pmet_HMR_6591 [cytosol] → 1-phosphatidyl-1D-myo-inositol-5-phosphate [cytosol] + Pi [cytosol]
   Genes: SGPP1

90. (No10)
   2.8607e-07 prot_Q05D32 [extracellular] + pmet_HMR_6591 [cytosol] → 1-phosphatidyl-1D-myo-inositol-5-phosphate [cytosol] + Pi [cytosol]
   Genes: CTDSPL2

91. (No11)
   2.8607e-07 prot_Q9Y217 [extracellular] + pmet_HMR_6591 [cytosol] → 1-phosphatidyl-1D-myo-inositol-5-phosphate [cytosol] + Pi [cytosol]
   Genes: MTMR6

92. (No12)
   2.8607e-07 prot_O75319 [extracellular] + pmet_HMR_6591 [cytosol] → 1-phosphatidyl-1D-myo-inositol-5-phosphate [cytosol] + Pi [cytosol]
   Genes: DUSP11

93. (No13)
   2.8607e-07 prot_A2A3K4 [extracellular] + pmet_HMR_6591 [cytosol] → 1-phosphatidyl-1D-myo-inositol-5-phosphate [cytosol] + Pi [cytosol]
   Genes: PTPDC1

94. (No14)
   2.8607e-07 prot_Q8IWX5 [extracellular] + pmet_HMR_6591 [cytosol] → 1-phosphatidyl-1D-myo-inositol-5-phosphate [cytosol] + Pi [cytosol]
   Genes: SGPP2

95. (No15)
   2.8607e-07 prot_Q8NCE2 [extracellular] + pmet_HMR_6591 [cytosol] → 1-phosphatidyl-1D-myo-inositol-5-phosphate [cytosol] + Pi [cytosol]
   Genes: MTMR14

96. (No16)
   2.8607e-07 prot_O15357 [extracellular] + pmet_HMR_6591 [cytosol] → 1-phosphatidyl-1D-myo-inositol-5-phosphate [cytosol] + Pi [cytosol]
   Genes: INPPL1

97. (No17)
   0.00019841 prot_Q10713 [extracellular] + pmet_HMR_6591 [cytosol] → 1-phosphatidyl-1D-myo-inositol-5-phosphate [cytosol] + Pi [cytosol]
   Genes: PMPCA

98. (No18)
   1.712e-05 prot_Q9Y2H2 [extracellular] + pmet_HMR_6591 [cytosol] → 1-phosphatidyl-1D-myo-inositol-5-phosphate [cytosol] + Pi [cytosol]
   Genes: INPP5F

99. (No19)
   2.8607e-07 prot_Q8IY26 [extracellular] + pmet_HMR_6591 [cytosol] → 1-phosphatidyl-1D-myo-inositol-5-phosphate [cytosol] + Pi [cytosol]
   Genes: PLPP6

100. (No20)
   2.8607e-07 prot_Q9NTJ5 [extracellular] + pmet_HMR_6591 [cytosol] → 1-phosphatidyl-1D-myo-inositol-5-phosphate [cytosol] + Pi [cytosol]
   Genes: SACM1L

101. (No21)
   2.8607e-07 prot_Q86V88 [extracellular] + pmet_HMR_6591 [cytosol] → 1-phosphatidyl-1D-myo-inositol-5-phosphate [cytosol] + Pi [cytosol]
   Genes: MDP1

102. (arm)
   ATP + phosphatidylinositol-3,5-bisphosphate → pmet_HMR_6595  (cytosol)
   Genes: PIP5K1B or PIP5K1A or PIP5K1C

103. (No1)
   0.00060106 prot_O14986 [extracellular] + pmet_HMR_6595 [cytosol] → ADP [cytosol] + H+ [cytosol] + phosphatidylinositol-3,4,5-trisphosphate [cytosol]
   Genes: PIP5K1B

104. (No1)
   H2O [cytosol] + phosphatidylinositol-3,4,5-trisphosphate [cytosol] + 1.0767e-06 prot_P60484 [extracellular] → phosphatidylinositol-4,5-bisphosphate [cytosol] + Pi [cytosol]
   Genes: PTEN

105. (arm)
   ATP + phosphatidylinositol-4,5-bisphosphate → pmet_HMR_6555  (cytosol)
   Genes: (PIK3CA and PIK3R1) or PIK3CB or PIK3R2 or PIK3R3 or PIK3R6

106. (No1)
   pmet_HMR_6555 [cytosol] + 1.7361 prot_P27986 [extracellular] + 1.7361 prot_P42336 [extracellular] → ADP [cytosol] + H+ [cytosol] + phosphatidylinositol-3,4,5-trisphosphate [cytosol]
   Genes: PIK3CA and PIK3R1

107. (arm)
   H2O + phosphatidylinositol-3,4,5-trisphosphate → pmet_HMR_6557  (cytosol)
   Genes: PHPT1 or MTMR1 or MTMR2 or MTMR8 or TNS2 or NT5DC3 or FIG4 or NT5C or SGPP1 or CTDSPL2 or MTMR6 or DUSP11 or PTPDC1 or SGPP2 or MTMR14 or INPPL1 or PMPCA or INPP5F or PLPP6 or SACM1L or MDP1

108. (No1)
   1.5432e-05 prot_Q9NRX4 [extracellular] + pmet_HMR_6557 [cytosol] → 1-phosphatidyl-1D-myo-inositol-3,4-bisphosphate [cytosol] + Pi [cytosol]
   Genes: PHPT1

109. (arm)
   1-phosphatidyl-1D-myo-inositol-3,4-bisphosphate + ATP → pmet_HMR_6592  (cytosol)
   Genes: PIP5K1B or PIP5K1A or PIP5K1C

110. (No1)
   0.00060106 prot_O14986 [extracellular] + pmet_HMR_6592 [cytosol] → ADP [cytosol] + H+ [cytosol] + phosphatidylinositol-3,4,5-trisphosphate [cytosol]
   Genes: PIP5K1B

111. (No1)
   H2O [cytosol] + phosphatidylinositol-3,4,5-trisphosphate [cytosol] + 1.0767e-06 prot_P60484 [extracellular] → phosphatidylinositol-3,5-bisphosphate [cytosol] + Pi [cytosol]
   Genes: PTEN

112. (No2)
   0.00060106 prot_Q99755 [extracellular] + pmet_HMR_6592 [cytosol] → ADP [cytosol] + H+ [cytosol] + phosphatidylinositol-3,4,5-trisphosphate [cytosol]
   Genes: PIP5K1A

113. (No3)
   0.00060106 prot_O60331 [extracellular] + pmet_HMR_6592 [cytosol] → ADP [cytosol] + H+ [cytosol] + phosphatidylinositol-3,4,5-trisphosphate [cytosol]
   Genes: PIP5K1C

114. (No2)
   2.8607e-07 prot_Q13613 [extracellular] + pmet_HMR_6557 [cytosol] → 1-phosphatidyl-1D-myo-inositol-3,4-bisphosphate [cytosol] + Pi [cytosol]
   Genes: MTMR1

115. (No3)
   2.8607e-07 prot_Q13614 [extracellular] + pmet_HMR_6557 [cytosol] → 1-phosphatidyl-1D-myo-inositol-3,4-bisphosphate [cytosol] + Pi [cytosol]
   Genes: MTMR2

116. (No4)
   2.8607e-07 prot_Q96EF0 [extracellular] + pmet_HMR_6557 [cytosol] → 1-phosphatidyl-1D-myo-inositol-3,4-bisphosphate [cytosol] + Pi [cytosol]
   Genes: MTMR8

117. (No5)
   2.8607e-07 prot_Q63HR2 [extracellular] + pmet_HMR_6557 [cytosol] → 1-phosphatidyl-1D-myo-inositol-3,4-bisphosphate [cytosol] + Pi [cytosol]
   Genes: TNS2

118. (No6)
   2.8607e-07 prot_Q86UY8 [extracellular] + pmet_HMR_6557 [cytosol] → 1-phosphatidyl-1D-myo-inositol-3,4-bisphosphate [cytosol] + Pi [cytosol]
   Genes: NT5DC3

119. (No7)
   2.8607e-07 prot_Q92562 [extracellular] + pmet_HMR_6557 [cytosol] → 1-phosphatidyl-1D-myo-inositol-3,4-bisphosphate [cytosol] + Pi [cytosol]
   Genes: FIG4

120. (No8)
   2.8607e-07 prot_Q8TCD5 [extracellular] + pmet_HMR_6557 [cytosol] → 1-phosphatidyl-1D-myo-inositol-3,4-bisphosphate [cytosol] + Pi [cytosol]
   Genes: NT5C

121. (No9)
   2.8607e-07 prot_Q9BX95 [extracellular] + pmet_HMR_6557 [cytosol] → 1-phosphatidyl-1D-myo-inositol-3,4-bisphosphate [cytosol] + Pi [cytosol]
   Genes: SGPP1

122. (No10)
   2.8607e-07 prot_Q05D32 [extracellular] + pmet_HMR_6557 [cytosol] → 1-phosphatidyl-1D-myo-inositol-3,4-bisphosphate [cytosol] + Pi [cytosol]
   Genes: CTDSPL2

123. (No11)
   2.8607e-07 prot_Q9Y217 [extracellular] + pmet_HMR_6557 [cytosol] → 1-phosphatidyl-1D-myo-inositol-3,4-bisphosphate [cytosol] + Pi [cytosol]
   Genes: MTMR6

124. (No12)
   2.8607e-07 prot_O75319 [extracellular] + pmet_HMR_6557 [cytosol] → 1-phosphatidyl-1D-myo-inositol-3,4-bisphosphate [cytosol] + Pi [cytosol]
   Genes: DUSP11

125. (No13)
   2.8607e-07 prot_A2A3K4 [extracellular] + pmet_HMR_6557 [cytosol] → 1-phosphatidyl-1D-myo-inositol-3,4-bisphosphate [cytosol] + Pi [cytosol]
   Genes: PTPDC1

126. (No14)
   2.8607e-07 prot_Q8IWX5 [extracellular] + pmet_HMR_6557 [cytosol] → 1-phosphatidyl-1D-myo-inositol-3,4-bisphosphate [cytosol] + Pi [cytosol]
   Genes: SGPP2

127. (No15)
   2.8607e-07 prot_Q8NCE2 [extracellular] + pmet_HMR_6557 [cytosol] → 1-phosphatidyl-1D-myo-inositol-3,4-bisphosphate [cytosol] + Pi [cytosol]
   Genes: MTMR14

128. (No16)
   2.8607e-07 prot_O15357 [extracellular] + pmet_HMR_6557 [cytosol] → 1-phosphatidyl-1D-myo-inositol-3,4-bisphosphate [cytosol] + Pi [cytosol]
   Genes: INPPL1

129. (No17)
   0.00019841 prot_Q10713 [extracellular] + pmet_HMR_6557 [cytosol] → 1-phosphatidyl-1D-myo-inositol-3,4-bisphosphate [cytosol] + Pi [cytosol]
   Genes: PMPCA

130. (No18)
   1.712e-05 prot_Q9Y2H2 [extracellular] + pmet_HMR_6557 [cytosol] → 1-phosphatidyl-1D-myo-inositol-3,4-bisphosphate [cytosol] + Pi [cytosol]
   Genes: INPP5F

131. (No19)
   2.8607e-07 prot_Q8IY26 [extracellular] + pmet_HMR_6557 [cytosol] → 1-phosphatidyl-1D-myo-inositol-3,4-bisphosphate [cytosol] + Pi [cytosol]
   Genes: PLPP6

132. (No20)
   2.8607e-07 prot_Q9NTJ5 [extracellular] + pmet_HMR_6557 [cytosol] → 1-phosphatidyl-1D-myo-inositol-3,4-bisphosphate [cytosol] + Pi [cytosol]
   Genes: SACM1L

133. (No21)
   2.8607e-07 prot_Q86V88 [extracellular] + pmet_HMR_6557 [cytosol] → 1-phosphatidyl-1D-myo-inositol-3,4-bisphosphate [cytosol] + Pi [cytosol]
   Genes: MDP1

134. (No2)
   pmet_HMR_6555 [cytosol] + 7.7809e-07 prot_P42338 [extracellular] → ADP [cytosol] + H+ [cytosol] + phosphatidylinositol-3,4,5-trisphosphate [cytosol]
   Genes: PIK3CB

135. (No3)
   pmet_HMR_6555 [cytosol] + 1.7361 prot_O00459 [extracellular] → ADP [cytosol] + H+ [cytosol] + phosphatidylinositol-3,4,5-trisphosphate [cytosol]
   Genes: PIK3R2

136. (No4)
   pmet_HMR_6555 [cytosol] + 1.7361 prot_Q92569 [extracellular] → ADP [cytosol] + H+ [cytosol] + phosphatidylinositol-3,4,5-trisphosphate [cytosol]
   Genes: PIK3R3

137. (No5)
   pmet_HMR_6555 [cytosol] + 1.7361 prot_Q5UE93 [extracellular] → ADP [cytosol] + H+ [cytosol] + phosphatidylinositol-3,4,5-trisphosphate [cytosol]
   Genes: PIK3R6

138. (arm)
   H2O + phosphatidylinositol-4,5-bisphosphate → pmet_HMR_6559  (cytosol)
   Genes: PLCB4 or PLCH1 or PLCD4 or PLCG1 or PLCE1 or PLCB3 or PLCL2 or PLCD3 or ENSG00000182621 or PLCD1 or PLCXD2

139. (No1)
   3.2051e-07 prot_Q15147 [extracellular] + pmet_HMR_6559 [cytosol] → 1,2-diacylglycerol-LD-TAG pool [cytosol] + D-myo-inositol-1,4,5-trisphosphate [cytosol] + H+ [cytosol]
   Genes: PLCB4

140. (arm)
   D-myo-inositol-1,4,5-trisphosphate + H2O → pmet_HMR_6560  (cytosol)
   Genes: INPP5A or INPP5K

141. (No1)
   pmet_HMR_6560 [cytosol] + 9.6848e-07 prot_Q14642 [extracellular] → 1D-myo-inositol-1,4-bisphosphate [cytosol] + Pi [cytosol]
   Genes: INPP5A

142. (No1)
   1D-myo-inositol-1,4-bisphosphate [cytosol] + H2O [cytosol] + 3.0547e-05 prot_P49441 [extracellular] → 1D-myo-inositol-4-phosphate [cytosol] + Pi [cytosol]
   Genes: INPP1

143. (arm)
   1D-myo-inositol-4-phosphate + H2O → pmet_HMR_6562  (cytosol)
   Genes: BPNT2 or IMPA1 or IMPA2

144. (No1)
   1.712e-05 prot_Q9NX62 [extracellular] + pmet_HMR_6562 [cytosol] → inositol [cytosol] + Pi [cytosol]
   Genes: BPNT2

145. (No2)
   1.712e-05 prot_P29218 [extracellular] + pmet_HMR_6562 [cytosol] → inositol [cytosol] + Pi [cytosol]
   Genes: IMPA1

146. (No3)
   1.712e-05 prot_O14732 [extracellular] + pmet_HMR_6562 [cytosol] → inositol [cytosol] + Pi [cytosol]
   Genes: IMPA2

147. (No2)
   pmet_HMR_6560 [cytosol] + 9.6848e-07 prot_Q9BT40 [extracellular] → 1D-myo-inositol-1,4-bisphosphate [cytosol] + Pi [cytosol]
   Genes: INPP5K

148. (arm)
   ATP + D-myo-inositol-1,4,5-trisphosphate → pmet_HMR_6563  (cytosol)
   Genes: ITPKC or ITPKA or ITPKB

149. (No1)
   pmet_HMR_6563 [cytosol] + 0.00025253 prot_Q96DU7 [extracellular] → 1D-myo-inositol-1,3,4,5-tetrakisphosphate [cytosol] + ADP [cytosol] + H+ [cytosol]
   Genes: ITPKC

150. (No1)
   1D-myo-inositol-1,3,4,5-tetrakisphosphate [cytosol] + H2O [cytosol] + 0.026455 prot_Q9UNW1 [extracellular] → D-myo-inositol-1,4,5-trisphosphate [cytosol] + Pi [cytosol]
   Genes: MINPP1

151. (No1)
   ATP [cytosol] + D-myo-inositol-1,4,5-trisphosphate [cytosol] + 0.00014119 prot_Q8NFU5 [extracellular] → 1D-myo-inositol-1,4,5,6-tetrakisphosphate [cytosol] + ADP [cytosol] + H+ [cytosol]
   Genes: IPMK

152. (No1)
   1D-myo-inositol-1,4,5,6-tetrakisphosphate [cytosol] + ATP [cytosol] + 0.00014119 prot_Q8NFU5 [extracellular] → 1D-myo-inositol-1,3,4,5,6-pentakisphosphate [cytosol] + ADP [cytosol] + H+ [cytosol]
   Genes: IPMK

153. (No1)
   1D-myo-inositol-1,3,4,5,6-pentakisphosphate [cytosol] + ADP [cytosol] + H+ [cytosol] + 1.3889e-05 prot_Q13572 [extracellular] → 1D-myo-inositol-3,4,5,6-tetrakisphosphate [cytosol] + ATP [cytosol]
   Genes: ITPK1

154. (reversible) (No1)
   1D-myo-inositol-3,4,5,6-tetrakisphosphate [cytosol] + ATP [cytosol] + 1.3889e-05 prot_Q13572 [extracellular] → 1D-myo-inositol-1,3,4,5,6-pentakisphosphate [cytosol] + ADP [cytosol] + H+ [cytosol]
   Genes: ITPK1

155. (No1)
   1D-myo-inositol-1,3,4,5,6-pentakisphosphate [cytosol] + ATP [cytosol] + 0.00037844 prot_Q9H8X2 [extracellular] → ADP [cytosol] + H+ [cytosol] + myo-inositol-hexakisphosphate [cytosol]
   Genes: IPPK

156. (arm)
   ATP + myo-inositol-hexakisphosphate → pmet_HMR_7652  (cytosol)
   Genes: IP6K2 or PPIP5K2 or PPIP5K1 or IP6K1

157. (No1)
   pmet_HMR_7652 [cytosol] + 0.0092593 prot_Q9UHH9 [extracellular] → 5-pp-inspP5 [cytosol] + ADP [cytosol]
   Genes: IP6K2

158. (arm)
   5-pp-inspP5 + H2O → pmet_HMR_7655  (cytosol)
   Genes: NUDT4 or NUDT3

159. (No1)
   pmet_HMR_7655 [cytosol] + 1.1574e-06 prot_Q9NZJ9 [extracellular] → H+ [cytosol] + myo-inositol-hexakisphosphate [cytosol] + Pi [cytosol]
   Genes: NUDT4

160. (No2)
   pmet_HMR_7655 [cytosol] + 1.1574e-06 prot_O95989 [extracellular] → H+ [cytosol] + myo-inositol-hexakisphosphate [cytosol] + Pi [cytosol]
   Genes: NUDT3

161. (arm)
   5-pp-inspP5 + ATP → pmet_HMR_7656  (cytosol)
   Genes: PPIP5K2 or PPIP5K1

162. (No1)
   7.3099e-06 prot_O43314 [extracellular] + pmet_HMR_7656 [cytosol] → 1D-myo-inositol-bisdiphosphate-tetrakisphosphate [cytosol] + ADP [cytosol]
   Genes: PPIP5K2

163. (arm)
   1D-myo-inositol-bisdiphosphate-tetrakisphosphate + 2 H2O → pmet_HMR_8835  (cytosol)
   Genes: IP6K2 or PPIP5K2 or PPIP5K1 or IP6K1

164. (No1)
   0.0092593 prot_Q9UHH9 [extracellular] + pmet_HMR_8835 [cytosol] → 1D-myo-inositol-1,3,4,5,6-pentakisphosphate [cytosol] + Pi [cytosol] + PPi [cytosol]
   Genes: IP6K2

165. (No2)
   7.3099e-06 prot_O43314 [extracellular] + pmet_HMR_8835 [cytosol] → 1D-myo-inositol-1,3,4,5,6-pentakisphosphate [cytosol] + Pi [cytosol] + PPi [cytosol]
   Genes: PPIP5K2

166. (No3)
   7.3099e-06 prot_Q6PFW1 [extracellular] + pmet_HMR_8835 [cytosol] → 1D-myo-inositol-1,3,4,5,6-pentakisphosphate [cytosol] + Pi [cytosol] + PPi [cytosol]
   Genes: PPIP5K1

167. (No4)
   0.0092593 prot_Q92551 [extracellular] + pmet_HMR_8835 [cytosol] → 1D-myo-inositol-1,3,4,5,6-pentakisphosphate [cytosol] + Pi [cytosol] + PPi [cytosol]
   Genes: IP6K1

168. Diphosphoinositol-1, 3, 4, 6-Tetrakisphosphate Diphosphohydrolase (No1)
   1D-myo-inositol-bisdiphosphate-tetrakisphosphate [cytosol] + H2O [cytosol] + 0.0092593 prot_Q92551 [extracellular] → 1D-myo-inositol-1,3,4,5,6-pentakisphosphate [cytosol] + H+ [cytosol] + Pi [cytosol]
   Genes: IP6K1

169. (No2)
   7.3099e-06 prot_Q6PFW1 [extracellular] + pmet_HMR_7656 [cytosol] → 1D-myo-inositol-bisdiphosphate-tetrakisphosphate [cytosol] + ADP [cytosol]
   Genes: PPIP5K1

170. (No2)
   pmet_HMR_7652 [cytosol] + 7.3099e-06 prot_O43314 [extracellular] → 5-pp-inspP5 [cytosol] + ADP [cytosol]
   Genes: PPIP5K2

171. (No3)
   pmet_HMR_7652 [cytosol] + 7.3099e-06 prot_Q6PFW1 [extracellular] → 5-pp-inspP5 [cytosol] + ADP [cytosol]
   Genes: PPIP5K1

172. (No4)
   pmet_HMR_7652 [cytosol] + 0.0092593 prot_Q92551 [extracellular] → 5-pp-inspP5 [cytosol] + ADP [cytosol]
   Genes: IP6K1

Subsystem: Inositol phosphate metabolism